O-Antigen repeat unit biosynthesis - Rhodococcoides fascians PBTS 2
KEGG pathway rhs00542
Organism: Rhodococcoides fascians PBTS 2 (Prokaryotes > Bacteria > Actinomycetota > Rhodococcoides)
Genes are placed on KEGG's reference pathway by orthology. The organism may not use every step.
Class: Metabolism > Glycan biosynthesis and metabolism

[Genes]
wecA (A3Q41_00055): Decaprenyl-phosphate N-acetylglucosaminephosphotransferase [K02851; EC 2.7.8.33, 2.7.8.35]
